beta-Alanine metabolism in Plasmodium falciparum (isolate HB3)
Subsystem of Path2Models BMID000000141246, a genome-scale metabolic model of Plasmodium falciparum (isolate HB3). It holds 2 reactions and 2 genes.
The model assigns no subsystems; reactions are grouped by the KEGG pathway of their KEGG reaction, so a group may be only a fragment of its pathway. Arrows are two-way because the pipeline did not curate directions.

1. S-adenosylmethioninamine:spermidine 3-aminopropyltransferase (MNXR4895_i), EC 2.5.1.16, 2.5.1.22
   H(+) + 5'-S-methyl-5'-thioadenosine + spermine(4+) ⇌ spermidine(3+) + S-adenosylmethioninaminium  (intracellular)
   Genes: PFHG_01909

2. R03158 (MNXR160_i), EC 3.1.2.4
   H(+) + CoA + 3-hydroxypropanoate ⇌ 3-hydroxypropanoyl-CoA(4-) + H2O  (intracellular)
   Genes: PFHG_02270